Nitrotoluene degradation in Shigella dysenteriae serotype 1 (strain Sd197)
Subsystem of Path2Models BMID000000141473, a genome-scale metabolic model of Shigella dysenteriae serotype 1 (strain Sd197). It holds 4 reactions and 7 genes.
The model assigns no subsystems; reactions are grouped by the KEGG pathway of their KEGG reaction, so a group may be only a fragment of its pathway. Arrows are two-way because the pipeline did not curate directions.

reaction | equation | compartment | EC | gene rule | PMID
MNXR17778_i: R08034 | 2,4-Diamino-6-nitrotoluene <-> 2,4-Diamino-6-hydroxylaminotoluene | intracellular | 1.12.7.2, 1.12.99.6, 1.2.7.1, 1.2.7.4, 1.2.99.2, 2.1.1.245 | SDY_0947 or SDY_0948 or SDY_3076 or SDY_3079 | -
MNXR17785_i: R08042 | H2O + 2-hydroxylamino-4,6-dinitrotoluene + 2 NAD(+) <-> 2 H(+) + 2 NADH(2-) + 2,4,6-trinitrotoluene | intracellular | 1.-.-.- | SDY_0491 or SDY_0744 or SDY_1876 | -
MNXR17762_i: R08017 | 2 H(+) + 2 NADH(2-) + 2,4,6-trinitrotoluene <-> 4-hydroxylamino-2,6-dinitrotoluene + H2O + 2 NAD(+) | intracellular | 1.-.-.- | SDY_0491 or SDY_0744 or SDY_1876 | -
MNXR8970_i: R08014 | 2 H(+) + 2,4,6-trinitrotoluene + 2 NADPH <-> 4-hydroxylamino-2,6-dinitrotoluene + H2O + 2 NADP(+) | intracellular | 1.-.-.-, 1.7.1.- | SDY_0491 or SDY_0744 or SDY_1876 | -

Genes: SDY_0947, SDY_0948, SDY_3076, SDY_3079, SDY_0491, SDY_0744, SDY_1876